Pathway: ABC transporters - Prosthecochloris sp. SCSIO W1101
KEGG pathway prow02010
Organism: Prosthecochloris sp. SCSIO W1101 (Prokaryotes > Bacteria > Chlorobiota > Prosthecochloris)
Genes are placed on KEGG's reference pathway by orthology. The organism may not use every step.
Class: Environmental Information Processing > Membrane transport

Interactions and regulation (reference wiring, genes placed by orthology):
* Orthophosphate is linked to the complex of pstA + pstC + OO006_05635 [pstS]/OO006_05640 [pstS] (relation type not given).
* Alkanesulfonate is linked to OO006_00235 [ssuB]/OO006_00240 [ssuB]/OO006_11510 [ssuB] (relation type not given).
* Molybdate is linked to the complex of OO006_11710 [modC] + modB/OO006_03760 [modB] + modA (relation type not given).
* Lipoprotein is linked to the complex of OO006_09260 [lolD]/OO006_11670 [lolD] + OO006_06160 [lolC_E_F]/OO006_10770 [lolC_E_F]/OO006_12030 [lolC_E_F] (relation type not given).
* Lipopolysaccharide is linked to the complex of lptB + lptG + OO006_04835 [lptF] (relation type not given).
* Phospholipid is linked to the complex of OO006_03130 [mlaF] + OO006_03135 [mlaE] + OO006_03125 [mlaD] (relation type not given).
* Adenosine/Inosine/Uridine is linked to the complex of OO006_05930 [bmpA] + OO006_11270 [nupC] + OO006_06775 [nupA] (relation type not given).
* Zinc cation is linked to the complex of OO006_00950 [znuC] + OO006_00955 [znuB] + OO006_00945 [znuA] (relation type not given).
* Cobalt ion is linked to the complex of cbiQ + cbiM + OO006_07695 [cbiO] (relation type not given).
* Nickel is linked to the complex of cbiQ + cbiM + OO006_07695 [cbiO] + OO006_07675 [cbiK] (relation type not given).
* Biotin is linked to OO006_09230 [ecfT] (relation type not given).

Genes:
* OO006_00235: ABC transporter ATP-binding protein [K15555; EC 7.6.2.14]
* OO006_00240: ABC transporter ATP-binding protein [K15555; EC 7.6.2.14]
* OO006_11510: ATP-binding cassette domain-containing protein [K15555; EC 7.6.2.14]
* modA (OO006_03765): molybdate ABC transporter substrate-binding protein [K02020]
* modA (OO006_11725): molybdate ABC transporter substrate-binding protein [K02020]
* OO006_03760: ABC transporter permease subunit [K02018]
* modB (OO006_11715): molybdate ABC transporter permease subunit [K02018]
* OO006_11710: ATP-binding cassette domain-containing protein [K02017; EC 7.3.2.5]
* OO006_03125: MlaD family protein [K02067]
* OO006_03135: ABC transporter permease [K02066]
* OO006_03130: ATP-binding cassette domain-containing protein [K02065]
* OO006_05930: BMP family ABC transporter substrate-binding protein [K07335]
* OO006_11270: ABC transporter permease [K23536]
* OO006_06775: ABC transporter ATP-binding protein [K23537]
* OO006_05635: phosphate ABC transporter substrate-binding protein [K02040]
* OO006_05640: PstS family phosphate ABC transporter substrate-binding protein [K02040]
* pstC (OO006_05650): phosphate ABC transporter permease subunit PstC [K02037]
* pstA (OO006_05655): phosphate ABC transporter permease PstA [K02038]
* OO006_00945: zinc ABC transporter substrate-binding protein [K09815]
* OO006_00955: metal ABC transporter permease [K09816]
* OO006_00950: ABC transporter ATP-binding protein [K09817; EC 7.2.2.20]
* cbiM (OO006_07680): cobalt transporter CbiM [K02007]
* cbiQ (OO006_07690): cobalt ECF transporter T component CbiQ [K02008]
* OO006_07695: energy-coupling factor ABC transporter ATP-binding protein [K02006]
* OO006_07675: DUF4198 domain-containing protein [K10094]
* OO006_07685: hypothetical protein [K16915]
* OO006_09230: energy-coupling factor transporter transmembrane protein EcfT [K16785]
* OO006_06160: FtsX-like permease family protein [K09808]
* OO006_10770: ABC transporter permease [K09808]
* OO006_12030: ABC transporter permease [K09808]
* OO006_09260: ABC transporter ATP-binding protein [K09810; EC 7.6.2.-]
* OO006_11670: ABC transporter ATP-binding protein [K09810; EC 7.6.2.-]
* OO006_04835: LptF/LptG family permease [K07091]
* lptG (OO006_02485): LPS export ABC transporter permease LptG [K11720]
* lptB (OO006_02070): LPS export ABC transporter ATP-binding protein [K06861; EC 7.5.2.5]
* OO006_09440: permease-like cell division protein FtsX [K09811]
* OO006_10515: ATP-binding cassette domain-containing protein [K09812]
* OO006_07100: ABC transporter ATP-binding protein/permease [K14698; EC 7.-.-.-]
* OO006_10025: ABC transporter ATP-binding protein/permease [K14698; EC 7.-.-.-]
* OO006_10060: ABC transporter ATP-binding protein/permease [K14698; EC 7.-.-.-]
* OO006_10080: ABC transporter ATP-binding protein/permease [K14698; EC 7.-.-.-]
* OO006_10185: ABC transporter ATP-binding protein/permease [K14698; EC 7.-.-.-]
* OO006_13330: ABC transporter ATP-binding protein/permease [K14698; EC 7.-.-.-]
* OO006_07095: ABC transporter ATP-binding protein/permease [K14699; EC 7.-.-.-]
* OO006_10020: ABC transporter ATP-binding protein/permease [K14699; EC 7.-.-.-]
* OO006_10055: ABC transporter ATP-binding protein/permease [K14699; EC 7.-.-.-]
* OO006_10075: ABC transporter ATP-binding protein/permease [K14699; EC 7.-.-.-]
* OO006_10180: ABC transporter ATP-binding protein/permease [K14699; EC 7.-.-.-]
* OO006_13325: ABC transporter ATP-binding protein/permease [K14699; EC 7.-.-.-]
* OO006_12280: ABC transporter ATP-binding protein/permease [K11085; EC 7.5.2.6]
* OO006_09365: ABC transporter ATP-binding protein/permease [K18889]
* OO006_12025: ABC transporter ATP-binding protein/permease [K18890]
* OO006_04540: type I secretion system permease/ATPase [K12541]
* OO006_06555: ABC transporter permease [K05685; EC 7.6.2.-]
